245018.3 (emmamglass/ProbioticsAndWomensHealth): Sulfur metabolism
Organism: Anaerostipes hadrus
6 reactions and 6 genes.
The model file names no subsystems; reactions are grouped by the subsystem or pathway that their identifiers have in BiGG, VMH, KEGG or MetaCyc, so a group may be only a fragment of its pathway.
Identifiers like bprl:CL2_02770 are KEGG genes, often of other species, which seem to stand in for this genome's matching genes.

1. 3'-Phospho-5'-Adenylyl Sulfate 3'-Phosphohydrolase (rxn33222_c), EC 3.1.3.7
   H2O + 3-phosphoadenylylsulfate → Phosphate + APS  (cytosol)
   Genes: bprl:CL2_02770 or fnf:BSQ88_01065

2. Amp,Sulfite:Acceptor Oxidoreductase (Adenosine-5'-Phosphosulfate-Forming) (rxn11934_c), EC 1.8.99.2
   APS + FADH2 → FAD + AMP + H+ + Sulfite  (cytosol)
   Genes: bprl:CL2_12010 or bprl:CL2_12020

3. thiosulfate:cyanide sulfurtranserase (rxn01416_c), EC 2.8.1.1
   HCN + H2S2O3 ⇌ Thiocyanate + H+ + Sulfite  (cytosol)
   Genes: acac:EYQ97_13770

4. Sulfite Reductase (Ferredoxin) (rxn32796_c), EC 1.8.7.1
   6 H+ + Sulfite + 6 Reducedferredoxin ⇌ 3 H2O + H2S + 6 Oxidizedferredoxin  (cytosol)
   Genes: bprl:CL2_13300

5. rxn40040_c
   5 H2O + 8 Cytochrome c3+ + H2S2O3 ⇌ 2 Sulfate + 11 H+ + 8 Cytochrome c2+  (cytosol)

6. L-Homocysteine Hydrogen-Sulfide-Lyase (Deaminating; 2-Oxobutanoate-Forming) (rxn00949_c), EC 4.4.1.2
   H2O + Homocysteine → NH3 + H+ + 2-Oxobutyrate + H2S  (cytosol)

Genes: bprl:CL2_02770, fnf:BSQ88_01065, acac:EYQ97_13770, bprl:CL2_13300, bprl:CL2_12010, bprl:CL2_12020